Organism: Bos taurus
Category: Metabolite Pathway / Metabolic
Propagated by homology from SMP0040016

Reactions among these elements
1. Dihydroxyacetone phosphate + NADH => Glycerol 3-phosphate + NAD; enzyme: Glycerol-3-phosphate dehydrogenase [NAD(+)], cytoplasmic (GPD1)
2. Isoeicosanoyl-CoA + Glycerol 3-phosphate => Coenzyme A + LysoPA(i-20:0/0:0); enzyme: Glycerol-3-phosphate acyltransferase (GNPAT)
3. LysoPA(i-20:0/0:0) + Heptadecanoyl-CoA => Coenzyme A + PA(i-20:0/17:0); enzyme: 1-Acyl-sn-glycerol-3-phosphate acyltransferase (AGPAT1)
4. PA(i-20:0/17:0) + Water => DG(i-20:0/17:0/0:0) + Phosphate; enzyme: Phosphatidate phosphatase

Proteins
Glycerol-3-phosphate dehydrogenase [NAD(+)], cytoplasmic (GPD1, Q5EA88)

Metabolites
Coenzyme A; DG(i-20:0/17:0/0:0); Dihydroxyacetone phosphate; Glycerol 3-phosphate; Heptadecanoyl-CoA; Hydrogen Ion; Isoeicosanoyl-CoA; LysoPA(i-20:0/0:0); NAD; NADH; PA(i-20:0/17:0); Phosphate; TG(i-20:0/17:0/16:0); Water

Summary
A triglyceride (TG, triacylglycerol, TAG, or triacylglyceride) is an ester derived from glycerol and three fatty acids. Triglycerides are the main constituents of body fat in humans and other animals, as well as vegetable fat. They are also present in the blood to enable the bidirectional transference of adipose fat and blood glucose from the liver, and are a major component of human skin oils. (Wikipedia) De novo biosynthesis of triglycerides is also known as the phosphatidic acid pathway, and it is mainly associated with the liver and adipose tissue. All membrane-localized enzymes are coloured dark green in the image. First, dihydroxyacetone phosphate (or glycerone phosphate) from glycolysis is used by the cytosolic enzyme glycerol-3-phosphate dehydrogenase [NAD(+)] to synthesize sn-glycerol 3-phosphate. Second, the mitochondrial outer membrane enzyme glycerol-3-phosphate acyltransferase esterifies an acyl-group to the sn-1 position of sn-glycerol 3-phosphate to form 1-acyl-sn-glycerol 3-phosphate (lysophosphatidic acid or LPA). The next three steps are localized to the endoplasmic reticulum membrane. The enzyme 1-acyl-sn-glycerol-3-phosphate acyltransferase converts LPA into phosphatidic acid (1,2-diacyl-sn-glycerol 3-phosphate) by esterifying an acyl-group to the sn-2 position of the glycerol backbone. Next, magnesium-dependent phosphatidate phosphatase catalyzes the conversion of phosphatidic acid into diacylglycerol. Last, the enzyme diacylglycerol O-acyltransferase synthesizes triacylglycerol from diacylglycerol and a fatty acyl-CoA.

References
PMID 16305752, PMID 16276094, PMID 11860120, PMID 19393038, PMID 11827942, PMID 12077321

Pathway: De Novo Triacylglycerol Biosynthesis TG(i-20:0/17:0/16:0) (SMP0163853, PW165522)